Valine, leucine and isoleucine biosynthesis in Clostridium novyi (strain NT)
Subsystem of Path2Models BMID000000141252, a genome-scale metabolic model of Clostridium novyi (strain NT). It holds 16 reactions and 14 genes.
The model assigns no subsystems; reactions are grouped by the KEGG pathway of their KEGG reaction, so a group may be only a fragment of its pathway. Arrows are two-way because the pipeline did not curate directions.

reaction | equation | compartment | EC | gene rule | PMID
MNXR6714_i: 2-Acetolactate methylmutase | 3-hydroxy-3-methyl-2-oxobutanoate <=> 2-acetyllactate | intracellular | 1.1.1.86, 5.4.99.3 | ilvC | -
MNXR392_i: pyruvate:pyruvate acetaldehydetransferase (decarboxylating) | H(+) + 2 pyruvate <=> CO(2) + 2-acetyllactate | intracellular | 2.2.1.6, 4.1.3.18 | ilvB or MetaCyc_GH98_1161_MONOMER | -
MNXR385_i: pyruvate:2-oxobutanoate acetaldehydetransferase (decarboxylating) | H(+) + 2-oxobutanoate + pyruvate <=> (S)-2-hydroxy-2-ethyl-3-oxobutanoate + CO(2) | intracellular | 2.2.1.6, 4.1.3.18 | ilvB or MetaCyc_GH98_1161_MONOMER | -
MNXR15893_i: (S)-2-Aceto-2-hydroxybutanoate:NADP+ oxidoreductase (isomerizing) | (S)-2-hydroxy-2-ethyl-3-oxobutanoate <=> (R)-3-hydroxy-3-methyl-2-oxopentanoate | intracellular | 1.1.1.86, 5.4.99.3 | ilvC | -
MNXR15892_i: (R)-2,3-Dihydroxy-3-methylpentanoate:NADP+ oxidoreductase (isomerizing) | H(+) + (R)-3-hydroxy-3-methyl-2-oxopentanoate + NADPH <=> (2R,3R)-2,3-dihydroxy-3-methylpentanoate + NADP(+) | intracellular | 1.1.1.86 | ilvC | -
MNXR1536_i: (R)-2,3-Dihydroxy-3-methylpentanoate hydro-lyase | H2O + (S)-3-methyl-2-oxovalerate <=> (2R,3R)-2,3-dihydroxy-3-methylpentanoate | intracellular | 4.2.1.9 | ilvD or ilvD or MetaCyc_GH98_612_MONOMER or MetaCyc_GH98_1159_MONOMER | -
MNXR15675_i: (R)-2,3-Dihydroxy-3-methylbutanoate:NADP+ oxidoreductase (isomerizing) | H(+) + 3-hydroxy-3-methyl-2-oxobutanoate + NADPH <=> NADP(+) + 2,3-dihydroxy-3-methylbutanoate | intracellular | 1.1.1.86 | ilvC | -
MNXR1535_i: 2,3-Dihydroxy-3-methylbutanoate hydro-lyase | 2,3-dihydroxy-3-methylbutanoate <=> H2O + 3-methyl-2-oxobutanoate | intracellular | 4.2.1.9 | ilvD or ilvD or MetaCyc_GH98_612_MONOMER or MetaCyc_GH98_1159_MONOMER | -
MNXR32586_i: L-Valine:2-oxoglutarate aminotransferase | 3-methyl-2-oxobutanoate + L-glutamate <=> L-valine zwitterion + 2-oxoglutarate | intracellular | 2.6.1.42, 2.6.1.6 | NT01CX_RS08590 or NT01CX_RS04870 or NT01CX_RS05725 or MetaCyc_GH98_989_MONOMER or MetaCyc_GH98_1162_MONOMER or MetaCyc_GH98_1750_MONOMER | -
MNXR31743_i: L-Isoleucine:2-oxoglutarate aminotransferase | 2-oxoglutarate + L-isoleucine zwitterion <=> (S)-3-methyl-2-oxovalerate + L-glutamate | intracellular | 2.6.1.42, 2.6.1.67 | NT01CX_RS08590 or NT01CX_RS04870 or NT01CX_RS05725 or MetaCyc_GH98_989_MONOMER or MetaCyc_GH98_1162_MONOMER or MetaCyc_GH98_1750_MONOMER | -
MNXR14982_i: L-Isoleucine:NAD+ oxidoreductase(deaminating) | H2O + L-isoleucine zwitterion + NAD(+) <=> H(+) + NADH(2-) + NH4(+) + (S)-3-methyl-2-oxovalerate | intracellular | 1.4.1.9 | NT01CX_RS08590 or NT01CX_RS04870 or NT01CX_RS05725 | -
MNXR5732_i: L-leucine:NAD+ oxidoreductase (deaminating) | H(+) + NADH(2-) + NH4(+) + 4-methyl-2-oxopentanoate <=> L-leucine zwitterion + H2O + NAD(+) | intracellular | 1.4.1.9 | NT01CX_RS08590 or NT01CX_RS04870 or NT01CX_RS05725 | -
MNXR31792_i: L-Leucine:2-oxoglutarate aminotransferase | 4-methyl-2-oxopentanoate + L-glutamate <=> L-leucine zwitterion + 2-oxoglutarate | intracellular | 2.6.1.42, 2.6.1.6, 2.6.1.67 | NT01CX_RS08590 or NT01CX_RS04870 or NT01CX_RS05725 or MetaCyc_GH98_989_MONOMER or MetaCyc_GH98_1162_MONOMER or MetaCyc_GH98_1750_MONOMER | -
MNXR14818_i: L-Valine:NAD+ oxidoreductase(deaminating) | H(+) + NADH(2-) + NH4(+) + 3-methyl-2-oxobutanoate <=> L-valine zwitterion + H2O + NAD(+) | intracellular | 1.4.1.23, 1.4.1.9 | NT01CX_RS08590 or NT01CX_RS04870 or NT01CX_RS05725 | -
MNXR5342_i: L-Valine:pyruvate aminotransferase | 3-methyl-2-oxobutanoate + L-alanine zwitterion <=> L-valine zwitterion + pyruvate | intracellular | 2.6.1.66 | NT01CX_RS08590 or NT01CX_RS04870 or NT01CX_RS05725 | -
MNXR5058_i: L-threonine ammonia-lyase (2-oxobutanoate-forming) | NH4(+) + 2-oxobutanoate <=> L-threonine zwitterion | intracellular | 4.3.1.19 | ilvA or MetaCyc_GH98_1206_MONOMER | -

Genes: ilvA, MetaCyc_GH98_1206_MONOMER, NT01CX_RS08590, NT01CX_RS04870, NT01CX_RS05725, MetaCyc_GH98_989_MONOMER, MetaCyc_GH98_1162_MONOMER, MetaCyc_GH98_1750_MONOMER, ilvC, ilvD, MetaCyc_GH98_612_MONOMER, MetaCyc_GH98_1159_MONOMER, ilvB, MetaCyc_GH98_1161_MONOMER